Pathway: Metabolic pathways - Erysipelothrix rhusiopathiae Fujisawa (part 2 of 3)
KEGG pathway erh01100
Organism: Erysipelothrix rhusiopathiae Fujisawa (Prokaryotes > Bacteria > other Bacillota > Erysipelothrix)
Genes are placed on KEGG's reference pathway by orthology. The organism may not use every step.

Further reactions:
FMN <=> FAD. ATP + FMN <=> Diphosphate + FAD (R00161, EC 2.7.7.2). Catalysed by riboflavin kinase / FMN adenylyltransferase: ribF.
Adenylyl-[sulfur-carrier protein] <=> Thiocarboxy-[sulfur-carrier protein]. [Enzyme]-S-sulfanylcysteine + Adenylyl-[sulfur-carrier protein] + Reduced acceptor <=> AMP + Thiocarboxy-[sulfur-carrier protein] + [Enzyme]-cysteine + Acceptor (R07461, EC 2.8.1.4). Catalysed by tRNA uracil 4-sulfurtransferase: thiI (ERH_0509).
N-Acetyl-L-2-amino-6-oxopimelate <=> N6-Acetyl-LL-2,6-diaminoheptanedioate. N6-Acetyl-LL-2,6-diaminoheptanedioate + 2-Oxoglutarate <=> N-Acetyl-L-2-amino-6-oxopimelate + L-Glutamate (R04467, EC 2.6.1.-). Catalysed by aminotransferase: patA (ERH_0640).
N-Succinyl-LL-2,6-diaminoheptanedioate <=> LL-2,6-Diaminoheptanedioate. N-Succinyl-LL-2,6-diaminoheptanedioate + H2O <=> Succinate + LL-2,6-Diaminoheptanedioate (R02734, EC 3.5.1.18). Catalysed by succinyl-diaminopimelate desuccinylase: ERH_1417.
L-Cystathionine <=> L-Homocysteine. L-Cystathionine + H2O <=> L-Homocysteine + Ammonia + Pyruvate (R01286, EC 4.4.1.13). Catalysed by cysteine-S-conjugate beta-lyase: ERH_1231, ERH_1325.
N1-(5-Phospho-alpha-D-ribosyl)-5,6-dimethylbenzimidazole <=> alpha-Ribazole. N1-(5-Phospho-alpha-D-ribosyl)-5,6-dimethylbenzimidazole + H2O <=> alpha-Ribazole + Orthophosphate (R04594, EC 3.1.3.73). Catalysed by alpha-ribazole phosphatase: ERH_1685.
Enzyme N6-(dihydrolipoyl)lysine <=> Enzyme N6-(lipoyl)lysine. Enzyme N6-(dihydrolipoyl)lysine + NAD+ <=> Enzyme N6-(lipoyl)lysine + NADH + H+ (R07618, EC 1.8.1.4). Catalysed by dihydrolipoyl dehydrogenase: pdhD.1, pdhD.2.
D-Fructose 6-phosphate <=> D-Mannose 6-phosphate. D-Mannose 6-phosphate <=> D-Fructose 6-phosphate (R00772, EC 5.3.1.8). Catalysed by mannose-6-phosphate isomerase: manA (ERH_0240).
2-Dehydropantoate <=> (R)-Pantoate. (R)-Pantoate + NADP+ <=> 2-Dehydropantoate + NADPH + H+ (R02472, EC 1.1.1.169). Catalysed by 2-dehydropantoate 2-reductase: panE (ERH_1317).
2-[(L-Alanin-3-ylcarbamoyl)methyl]-2-hydroxybutanedioate <=> 2-[(2-Aminoethylcarbamoyl)methyl]-2-hydroxybutanedioate. 2-[(L-Alanin-3-ylcarbamoyl)methyl]-2-hydroxybutanedioate <=> 2-[(2-Aminoethylcarbamoyl)methyl]-2-hydroxybutanedioate + CO2 (R12309, EC 4.1.1.117). Catalysed by 2-[(L-alanin-3-ylcarbamoyl)methyl]-2-hydroxybutanedioate decarboxylase: lysA (ERH_0207).
Inosine <=> Hypoxanthine. Inosine + Orthophosphate <=> Hypoxanthine + alpha-D-Ribose 1-phosphate (R01863, EC 2.4.2.1). Catalysed by purine-nucleoside phosphorylase: deoD.
Thiamin monophosphate <=> Thiamine. Thiamin monophosphate + H2O <=> Thiamine + Orthophosphate (R02135, EC 3.1.3.100). Catalysed by ribosome biogenesis GTPase / thiamine phosphate phosphatase: rsgA (ERH_1028).
Thiamine <=> Thiamin diphosphate. ATP + Thiamine <=> AMP + Thiamin diphosphate (R00619, EC 2.7.6.2). Catalysed by thiamine pyrophosphokinase: ERH_1026.
2-trans,6-trans-Farnesal <=> Farnesoic acid. 2-trans,6-trans-Farnesal + NAD+ + H2O <=> Farnesoic acid + NADH + H+ (R08146, EC 1.2.1.3). Catalysed by aldehyde dehydrogenase (NAD+): aldH (ERH_1664).
L-Glutamine <=> Carbamoyl phosphate. 2 ATP + L-Glutamine + HCO3- + H2O <=> 2 ADP + Orthophosphate + L-Glutamate + Carbamoyl phosphate (R00575, EC 6.3.5.5). Catalysed by carbamoyl-phosphate synthase large subunit: ERH_1445.
Orotate + 5-Phospho-alpha-D-ribose 1-diphosphate <=> Orotidine 5'-phosphate. Orotidine 5'-phosphate + Diphosphate <=> Orotate + 5-Phospho-alpha-D-ribose 1-diphosphate (R01870, EC 2.4.2.10). Catalysed by orotate phosphoribosyltransferase: pyrE (ERH_0038).
Orotidine 5'-phosphate <=> UMP. Orotidine 5'-phosphate <=> UMP + CO2 (R00965, EC 4.1.1.23). Catalysed by orotidine-5'-phosphate decarboxylase: pyrF (ERH_0037).
(Gal)1 (GlcNAc)2 (S)1 <=> (Gal)1 (GlcNAc)1 (S)1. G13074 + H2O <=> G01391 + N-Acetyl-D-glucosamine (R07809, EC 3.2.1.52). Catalysed by hexosaminidase: ERH_0223, ERH_0224, ERH_0737.
(Gal)1 (GlcNAc)2 (S)2 <=> (Gal)1 (GlcNAc)1 (S)1. G13073 + H2O <=> G01391 + N-Acetyl-D-glucosamine 6-sulfate (R07810, EC 3.2.1.52). Catalysed by hexosaminidase: ERH_0223, ERH_0224, ERH_0737.
S-Adenosyl-L-homocysteine <=> S-Ribosyl-L-homocysteine. S-Adenosyl-L-homocysteine + H2O <=> S-Ribosyl-L-homocysteine + Adenine (R00194, EC 3.2.2.9). Catalysed by adenosylhomocysteine nucleosidase: mtnN.
Ammonia <=> L-Glutamine. ATP + L-Glutamate + Ammonia <=> ADP + Orthophosphate + L-Glutamine (R00253, EC 6.3.1.2). Catalysed by glutamine synthetase: glnA (ERH_0836).
Carbamoyl phosphate <=> L-Citrulline. Carbamoyl phosphate + L-Ornithine <=> Orthophosphate + L-Citrulline (R01398, EC 2.1.3.3). Catalysed by ornithine carbamoyltransferase: argF (ERH_0796).
L-Serine <=> Pyruvate. L-Serine <=> Pyruvate + Ammonia (R00220, EC 4.3.1.17). Catalysed by L-serine dehydratase: sdaA (ERH_1322), sdaB (ERH_1323).
3-Aminopropanal <=> beta-Alanine. 3-Aminopropanal + NAD+ + H2O <=> beta-Alanine + NADH + H+ (R00904, EC 1.2.1.3). Catalysed by aldehyde dehydrogenase (NAD+): aldH.
1D-myo-Inositol 3-phosphate <=> myo-Inositol. 1D-myo-Inositol 3-phosphate + H2O <=> myo-Inositol + Orthophosphate (R01187, EC 3.1.3.25). Catalysed by myo-inositol-1(or 4)-monophosphatase: suhB.1 (ERH_0146), suhB.2 (ERH_0147).
N4-Acetylaminobutanal <=> 4-Acetamidobutanoate. N4-Acetylaminobutanal + NAD+ + H2O <=> 4-Acetamidobutanoate + NADH + H+ (R05050, EC 1.2.1.3). Catalysed by aldehyde dehydrogenase (NAD+): aldH.
Dihydrolipoylprotein <=> Lipoylprotein. Dihydrolipoylprotein + NAD+ <=> Lipoylprotein + NADH + H+ (R03815, EC 1.8.1.4). Catalysed by dihydrolipoyl dehydrogenase: pdhD.1, pdhD.2.
2,5-Dioxopentanoate <=> 2-Oxoglutarate. 2,5-Dioxopentanoate + NADP+ + H2O <=> 2-Oxoglutarate + NADPH + H+ (R00264, EC 1.2.1.3). Catalysed by aldehyde dehydrogenase (NAD+): aldH.
(S)-1-Pyrroline-5-carboxylate <=> L-Proline. L-Proline + NAD+ <=> (S)-1-Pyrroline-5-carboxylate + NADH + H+ (R01248, EC 1.5.1.2). Catalysed by pyrroline-5-carboxylate reductase: proC.
1,6-Anhydro-N-acetyl-beta-muramate <=> N-Acetylmuramic acid 6-phosphate. ATP + 1,6-Anhydro-N-acetyl-beta-muramate + H2O <=> ADP + N-Acetylmuramic acid 6-phosphate (R12755, EC 2.7.1.170). Catalysed by anhydro-N-acetylmuramic acid kinase: anmK (ERH_0854).
alpha-D-Glucose 6-phosphate <=> D-Glucose 1-phosphate. D-Glucose 1-phosphate <=> alpha-D-Glucose 6-phosphate (R00959, EC 5.4.2.2). Catalysed by phosphoglucomutase: ERH_1579.
Phosphatidate <=> CDP-diacylglycerol. CTP + Phosphatidate <=> Diphosphate + CDP-diacylglycerol (R01799, EC 2.7.7.41). Catalysed by phosphatidate cytidylyltransferase: cdsA (ERH_0646).
Dihydrolipoylprotein <=> Enzyme N6-(dihydrolipoyl)lysine. Dihydrolipoylprotein + Lipoyl-carrier protein E2 <=> Glycine cleavage system H + Enzyme N6-(dihydrolipoyl)lysine (R12432, EC 2.3.1.204). Catalysed by lipoyl-[GcvH]:protein N-lipoyltransferase: ERH_0787.
D-Glucose 1-phosphate <=> D-Glucose 6-phosphate (R08639, EC 5.4.2.2). Catalysed by phosphoglucomutase: ERH_1579.
D-Ribose 5-phosphate <=> 5-Phospho-alpha-D-ribose 1-diphosphate. ATP + D-Ribose 5-phosphate <=> AMP + 5-Phospho-alpha-D-ribose 1-diphosphate (R01049, EC 2.7.6.1). Catalysed by ribose-phosphate pyrophosphokinase: prs (ERH_1657).
2-Oxoadipate <=> Glutaryl-CoA. 2-Oxoadipate + CoA + NAD+ <=> Glutaryl-CoA + CO2 + NADH + H+ (R01933, EC 1.2.1.-). Catalysed by dihydrolipoyl dehydrogenase: pdhD.1, pdhD.2.
Octanoic acid <=> [Lipoyl-carrier protein E2]-N6-octanoyl-L-lysine. ATP + Octanoic acid + Lipoyl-carrier protein E2 <=> [Lipoyl-carrier protein E2]-N6-octanoyl-L-lysine + AMP + Diphosphate (R12429, EC 6.3.1.20). Catalysed by lipoate---protein ligase: lplA (ERH_0437).
CoA <=> Acyl-carrier protein. CoA + Apo-[acyl-carrier protein] <=> Adenosine 3',5'-bisphosphate + Acyl-carrier protein (R01625, EC 2.7.8.-). Catalysed by 4'-phosphopantetheinyl transferase: ERH_0205.
Propanoyl-CoA <=> Propanoyl phosphate. Propanoyl-CoA + Orthophosphate <=> Propanoyl phosphate + CoA (R00921, EC 2.3.1.8). Catalysed by phosphate acetyltransferase: pta.
Fumarate <=> L-Aspartate. L-Aspartate <=> Fumarate + Ammonia (R00490, EC 4.3.1.1). Catalysed by aspartate ammonia-lyase: aspA (ERH_0731).
L-Glutamate <=> L-Glutamine. L-Glutamine + H2O <=> L-Glutamate + Ammonia (R00256, EC 6.3.5.5). Catalysed by carbamoyl-phosphate synthase large subunit: ERH_1445.
L-Glutamate <=> D-Glutamate (R00260, EC 5.1.1.3). Catalysed by glutamate racemase: murI (ERH_1098).
Ammonia <=> Carbamoyl phosphate. ATP + Ammonia + HCO3- <=> ADP + Carbamoyl phosphate + H2O (R00150, EC 2.7.2.2). Catalysed by carbamate kinase: arcC (ERH_0797).
Acetaldehyde <=> Acetate. Acetaldehyde + NAD+ + H2O <=> Acetate + NADH + H+ (R00710, EC 1.2.1.3). Catalysed by aldehyde dehydrogenase (NAD+): aldH.
Pyruvate <=> Acetyl-CoA. Pyruvate + CoA + NAD+ <=> Acetyl-CoA + CO2 + NADH + H+ (R00209, EC 1.2.1.104). Catalysed by pyruvate dehydrogenase E1 component subunit alpha: pdhA.1 (ERH_0438), pdhA.2 (ERH_1410); pyruvate dehydrogenase E1 component subunit beta: pdhB.1 (ERH_0439), pdhB.2 (ERH_1409); dihydrolipoyl dehydrogenase: pdhD.1, pdhD.2; pyruvate dehydrogenase E2 component (dihydrolipoyllysine-residue acetyltransferase): pdhC.1 (ERH_0440), pdhC.2 (ERH_1408).
Pyruvate <=> Acetyl-CoA. Acetyl-CoA + Formate <=> CoA + Pyruvate (R00212, EC 2.3.1.54). Catalysed by formate C-acetyltransferase: pflB (ERH_0397).
Pyruvate <=> (S)-Lactate. (S)-Lactate + NAD+ <=> Pyruvate + NADH + H+ (R00703, EC 1.1.1.27). Catalysed by L-lactate dehydrogenase: ldh (ERH_0086).
Pyruvate <=> (R)-Lactate. (R)-Lactate + NAD+ <=> Pyruvate + NADH + H+ (R00704, EC 1.1.1.28). Catalysed by D-lactate dehydrogenase: ERH_0742.
Pyruvate <=> L-Cysteine. L-Cysteine + H2O <=> Hydrogen sulfide + Pyruvate + Ammonia (R00782, EC 4.4.1.13). Catalysed by cysteine-S-conjugate beta-lyase: ERH_1231, ERH_1325.
L-Cystine <=> Thiocysteine. L-Cystine + H2O <=> Pyruvate + Ammonia + Thiocysteine (R02408, EC 4.4.1.13). Catalysed by cysteine-S-conjugate beta-lyase: ERH_1231, ERH_1325.
L-Cysteine + [Enzyme]-cysteine <=> [Enzyme]-S-sulfanylcysteine. [Enzyme]-cysteine + L-Cysteine <=> [Enzyme]-S-sulfanylcysteine + L-Alanine (R07460, EC 2.8.1.7). Catalysed by cysteine desulfurase: iscS (ERH_0508).
Phosphoenolpyruvate <=> Pyruvate. Nucleoside triphosphate + Pyruvate <=> NDP + Phosphoenolpyruvate (R02320, EC 2.7.1.40). Catalysed by pyruvate kinase: pyk.
Oxaloacetate <=> Pyruvate. Oxaloacetate + 2 Sodium cation <=> Pyruvate + CO2 + 2 Sodium cation (R12212, EC 7.2.4.2). Catalysed by oxaloacetate decarboxylase (Na+ extruding) subunit alpha: oadA (ERH_0755); carboxybiotin decarboxylase: oadB (ERH_0758).
2-Oxoglutarate <=> Succinyl-CoA. 2-Oxoglutarate + CoA + NAD+ <=> Succinyl-CoA + CO2 + NADH + H+ (R08549, EC 1.2.1.105). Catalysed by dihydrolipoyl dehydrogenase: pdhD.1, pdhD.2.
2-Hydroxy-6-oxoocta-2,4,7-trienoate <=> 3-Vinylcatechol. 3-Vinylcatechol + Oxygen <=> 2-Hydroxy-6-oxoocta-2,4,7-trienoate (R05404, EC 1.13.11.2). Catalysed by catechol 2,3-dioxygenase: ERH_0031.
(S)-Methylmalonate semialdehyde <=> Methylmalonate. (S)-Methylmalonate semialdehyde + NAD+ + H2O <=> Methylmalonate + NADH + H+ (R03869, EC 1.2.1.3). Catalysed by aldehyde dehydrogenase (NAD+): aldH.
D-Fructose 6-phosphate <=> D-Fructose 1,6-bisphosphate. Diphosphate + D-Fructose 6-phosphate <=> Orthophosphate + D-Fructose 1,6-bisphosphate (R00764, EC 2.7.1.90). Catalysed by ATP-dependent phosphofructokinase / diphosphate-dependent phosphofructokinase: ERH_1051.
GTP <=> Guanosine 3'-diphosphate 5'-triphosphate. ATP + GTP <=> AMP + Guanosine 3'-diphosphate 5'-triphosphate (R00429, EC 2.7.6.5). Catalysed by GTP diphosphokinase / guanosine-3',5'-bis(diphosphate) 3'-diphosphatase: relA (ERH_0536); GTP pyrophosphokinase: ERH_0061.
Guanosine 3',5'-bis(diphosphate) <=> GDP. Guanosine 3',5'-bis(diphosphate) + H2O <=> GDP + Diphosphate (R00336, EC 3.1.7.2). Catalysed by GTP diphosphokinase / guanosine-3',5'-bis(diphosphate) 3'-diphosphatase: relA.
GDP <=> GTP. GTP + Pyruvate <=> GDP + Phosphoenolpyruvate (R00430, EC 2.7.1.40). Catalysed by pyruvate kinase: pyk.
Guanine <=> GMP. GMP + Diphosphate <=> Guanine + 5-Phospho-alpha-D-ribose 1-diphosphate (R01229, EC 2.4.2.22, 2.4.2.8). Catalysed by hypoxanthine phosphoribosyltransferase: hpt (ERH_1600); xanthine phosphoribosyltransferase: xpt (ERH_1332).
Xanthine <=> Xanthosine 5'-phosphate. Xanthosine 5'-phosphate + Diphosphate <=> Xanthine + 5-Phospho-alpha-D-ribose 1-diphosphate (R02142, EC 2.4.2.22, 2.4.2.8). Catalysed by hypoxanthine phosphoribosyltransferase: hpt; xanthine phosphoribosyltransferase: xpt.
Xanthosine <=> Xanthine. Xanthosine + Orthophosphate <=> Xanthine + alpha-D-Ribose 1-phosphate (R02297, EC 2.4.2.1). Catalysed by purine-nucleoside phosphorylase: deoD.
dGTP <=> dGMP. dGTP + H2O <=> dGMP + Diphosphate (R01855, EC 3.6.1.-). Catalysed by XTP/dITP diphosphohydrolase: ERH_0545.
Deoxyguanosine <=> Guanine. Deoxyguanosine + Orthophosphate <=> Guanine + 2-Deoxy-D-ribose 1-phosphate (R01969, EC 2.4.2.1). Catalysed by purine-nucleoside phosphorylase: deoD.
GTP <=> dGTP. GTP + Formate <=> dGTP + CO2 + H2O (R11633, EC 1.1.98.6). Catalysed by ribonucleoside-triphosphate reductase (formate): nrdD (ERH_0106).
Dihydrofolate <=> Folate. Dihydrofolate + NAD+ <=> Folate + NADH + H+ (R02235, EC 1.5.1.3). Catalysed by dihydrofolate reductase: folA.
Folate <=> Tetrahydrofolate. Tetrahydrofolate + 2 NAD+ <=> Folate + 2 NADH + 2 H+ (R00937, EC 1.5.1.3). Catalysed by dihydrofolate reductase: folA.
Folinic acid <=> 5,10-Methenyltetrahydrofolate. ATP + Folinic acid + H+ <=> ADP + Orthophosphate + 5,10-Methenyltetrahydrofolate (R02301, EC 6.3.3.2). Catalysed by 5-formyltetrahydrofolate cyclo-ligase: ERH_0501.
Tetrahydrofolate <=> 10-Formyltetrahydrofolate. L-Methionyl-tRNA + 10-Formyltetrahydrofolate <=> Tetrahydrofolate + N-Formylmethionyl-tRNA (R03940, EC 2.1.2.9). Catalysed by methionyl-tRNA formyltransferase: fmt (ERH_0482).
Folate <=> Tetrahydrofolate. Tetrahydrofolate + 2 NADP+ <=> Folate + 2 NADPH + 2 H+ (R00940, EC 1.5.1.3). Catalysed by dihydrofolate reductase: folA.
Dihydrofolate <=> Folate. Dihydrofolate + NADP+ <=> Folate + NADPH + H+ (R02236, EC 1.5.1.3). Catalysed by dihydrofolate reductase: folA.
Adenosine <=> Adenine. Adenosine + Orthophosphate <=> Adenine + alpha-D-Ribose 1-phosphate (R01561, EC 2.4.2.1). Catalysed by purine-nucleoside phosphorylase: deoD.
AMP <=> Adenine. AMP + Diphosphate <=> Adenine + 5-Phospho-alpha-D-ribose 1-diphosphate (R00190, EC 2.4.2.7). Catalysed by adenine phosphoribosyltransferase: apt (ERH_0535).
dATP <=> dADP. dATP + Pyruvate <=> dADP + Phosphoenolpyruvate (R01138, EC 2.7.1.40). Catalysed by pyruvate kinase: pyk.
dADP <=> dAMP. ATP + dAMP <=> ADP + dADP (R01547, EC 2.7.4.3). Catalysed by adenylate kinase: adk.
Deoxyadenosine <=> Adenine. Deoxyadenosine + Orthophosphate <=> Adenine + 2-Deoxy-D-ribose 1-phosphate (R02557, EC 2.4.2.1). Catalysed by purine-nucleoside phosphorylase: deoD.
ATP <=> dATP. ATP + Formate <=> dATP + CO2 + H2O (R11634, EC 1.1.98.6). Catalysed by ribonucleoside-triphosphate reductase (formate): nrdD.
Methanesulfonic acid <=> Sulfite. Methanesulfonic acid + Reduced FMN + Oxygen <=> FMN + Sulfite + H2O + Formaldehyde (R10206, EC 1.14.14.34, 1.14.14.5). Catalysed by FMN reductase: ERH_1516.
1-(5'-Phosphoribosyl)-5-amino-4-imidazolecarboxamide <=> 5-Amino-4-imidazolecarboxyamide. 1-(5'-Phosphoribosyl)-5-amino-4-imidazolecarboxamide + Diphosphate <=> 5-Amino-4-imidazolecarboxyamide + 5-Phospho-alpha-D-ribose 1-diphosphate (R04378, EC 2.4.2.7). Catalysed by adenine phosphoribosyltransferase: apt.
Hypoxanthine <=> Adenine. Adenine + H2O <=> Hypoxanthine + Ammonia (R01244, EC 3.5.4.2). Catalysed by adenine deaminase: ade (ERH_0875).
Hypoxanthine <=> Deoxyinosine. Deoxyinosine + Orthophosphate <=> Hypoxanthine + 2-Deoxy-D-ribose 1-phosphate (R02748, EC 2.4.2.1). Catalysed by purine-nucleoside phosphorylase: deoD.
IMP <=> Hypoxanthine. IMP + Diphosphate <=> Hypoxanthine + 5-Phospho-alpha-D-ribose 1-diphosphate (R01132, EC 2.4.2.8). Catalysed by hypoxanthine phosphoribosyltransferase: hpt.
IMP <=> GMP. IMP + Ammonia + NADP+ <=> GMP + NADPH + H+ (R01134, EC 1.7.1.7). Catalysed by GMP reductase: guaC (ERH_1690).
Dimethylallyl diphosphate <=> tRNA containing 6-isopentenyladenosine. Dimethylallyl diphosphate + tRNA adenine <=> Diphosphate + tRNA containing 6-isopentenyladenosine (R01122, EC 2.5.1.75). Catalysed by tRNA dimethylallyltransferase: miaA (ERH_0023).
2-Oxobutanoate <=> Propanoyl-CoA. 2-Oxobutanoate + CoA <=> Propanoyl-CoA + Formate (R06987, EC 2.3.1.54). Catalysed by formate C-acetyltransferase: pflB.
D-Fructose 1-phosphate <=> Glycerone phosphate. D-Fructose 1-phosphate <=> Glycerone phosphate + D-Glyceraldehyde (R02568, EC 4.1.2.13). Catalysed by fructose-bisphosphate aldolase, class II: fba.
D-Fructose 1-phosphate <=> D-Fructose 1,6-bisphosphate. ATP + D-Fructose 1-phosphate <=> ADP + D-Fructose 1,6-bisphosphate (R13203, EC 2.7.1.56). Catalysed by 1-phosphofructokinase: fruK (ERH_0004).
D-Fructose <=> D-Fructose 1-phosphate. Protein N(pi)-phospho-L-histidine + D-Fructose <=> Protein histidine + D-Fructose 1-phosphate (R03232, EC 2.7.1.202). Catalysed by fructose PTS system EIIBC or EIIC component: fruA (ERH_0005).
alpha-D-Glucose <=> beta-D-Glucose (R01602, EC 5.1.3.3). Catalysed by aldose 1-epimerase: galM.
beta-D-Glucose <=> beta-D-Glucose 6-phosphate. ATP + beta-D-Glucose <=> ADP + beta-D-Glucose 6-phosphate (R01600, EC 2.7.1.2). Catalysed by glucokinase: glk.1, glk.2.
alpha-D-Glucose 6-phosphate <=> alpha-D-Glucose. Protein N(pi)-phospho-L-histidine + D-Glucose <=> Protein histidine + alpha-D-Glucose 6-phosphate (R02738, EC 2.7.1.199). Catalysed by sugar PTS system EIIA component: crr (ERH_0256), ERH_0680; glucose PTS system EIICB or EIICBA component: ptsG.3 (ERH_0255); maltose/glucose PTS system EIICB component: ptsG.1 (ERH_0020); glucose PTS system EIICBA or EIICB component: ptsG.2 (ERH_0222).
CTP <=> CMP. CTP + H2O <=> CMP + Diphosphate (R00515, EC 3.6.1.-). Catalysed by nucleoside triphosphate pyrophosphatase: maf (ERH_0121).
Cytidine <=> Uridine. Cytidine + H2O <=> Uridine + Ammonia (R01878, EC 3.5.4.5). Catalysed by cytidine deaminase: cdd (ERH_0973).
Cytidine <=> Cytosine. Cytidine + Orthophosphate <=> Cytosine + alpha-D-Ribose 1-phosphate (R02296, EC 2.4.2.2). Catalysed by pyrimidine-nucleoside phosphorylase: pdp.
CMP <=> Cytidine. ATP + Cytidine <=> ADP + CMP (R00513, EC 2.7.1.48). Catalysed by uridine kinase: udk (ERH_0476).
CMP <=> Cytidine. UTP + Cytidine <=> UDP + CMP (R00516). Catalysed by uridine kinase: udk.
CMP <=> Cytidine. GTP + Cytidine <=> GDP + CMP (R00517, EC 2.7.1.48). Catalysed by uridine kinase: udk.
CMP <=> Cytidine. dATP + Cytidine <=> dADP + CMP (R01548). Catalysed by uridine kinase: udk.
CMP <=> Cytidine. dGTP + Cytidine <=> dGDP + CMP (R02091). Catalysed by uridine kinase: udk.
CMP <=> Cytidine. dCTP + Cytidine <=> dCDP + CMP (R02371). Catalysed by uridine kinase: udk.
CMP <=> Cytidine. dUTP + Cytidine <=> dUDP + CMP (R02372). Catalysed by uridine kinase: udk.
CDP <=> CMP. ATP + CMP <=> ADP + CDP (R00512, EC 2.7.4.25). Catalysed by CMP/dCMP kinase: cmk (ERH_0953).
dUDP <=> dUMP. ATP + dUMP <=> ADP + dUDP (R02098, EC 2.7.4.9). Catalysed by dTMP kinase: tmk.
dUMP <=> dCMP. dCMP + H2O <=> dUMP + Ammonia (R01663, EC 3.5.4.12). Catalysed by dCMP deaminase: ERH_1103.
dUTP <=> UTP. UTP + Formate <=> dUTP + CO2 + H2O (R11635, EC 1.1.98.6). Catalysed by ribonucleoside-triphosphate reductase (formate): nrdD.
CTP <=> dCTP. CTP + Formate <=> dCTP + CO2 + H2O (R11636, EC 1.1.98.6). Catalysed by ribonucleoside-triphosphate reductase (formate): nrdD.
Glutaconyl-1-CoA <=> Crotonoyl-CoA. Glutaconyl-1-CoA <=> Crotonoyl-CoA + CO2 (R03028, EC 1.3.8.6, 7.2.4.5). Catalysed by carboxybiotin decarboxylase: oadB.
L-Serine <=> Dehydroalanine. L-Serine <=> Dehydroalanine + H2O (R00590, EC 4.3.1.17). Catalysed by L-serine dehydratase: sdaA, sdaB.
L-Serine <=> 5,10-Methylenetetrahydromethanopterin. L-Serine + 5,6,7,8-Tetrahydromethanopterin <=> 5,10-Methylenetetrahydromethanopterin + Glycine + H2O (R09099, EC 2.1.2.1). Catalysed by glycine hydroxymethyltransferase: glyA.
Chitobiose <=> N-Acetyl-D-glucosamine. Chitobiose + H2O <=> 2 N-Acetyl-D-glucosamine (R00022, EC 3.2.1.52). Catalysed by hexosaminidase: ERH_0223, ERH_0224, ERH_0737.
Hydroxyproline <=> L-1-Pyrroline-3-hydroxy-5-carboxylate. Hydroxyproline + NAD+ <=> L-1-Pyrroline-3-hydroxy-5-carboxylate + NADH + H+ (R03291, EC 1.5.1.2). Catalysed by pyrroline-5-carboxylate reductase: proC.
Hydroxyproline <=> L-1-Pyrroline-3-hydroxy-5-carboxylate. Hydroxyproline + NADP+ <=> L-1-Pyrroline-3-hydroxy-5-carboxylate + NADPH + H+ (R03293, EC 1.5.1.2). Catalysed by pyrroline-5-carboxylate reductase: proC.
alpha-D-Ribose 1-phosphate <=> D-Ribose 5-phosphate (R01057, EC 5.4.2.2, 5.4.2.7). Catalysed by phosphoglucomutase: ERH_1579; phosphopentomutase: deoB (ERH_0881).
UMP <=> UTP. UTP + H2O <=> UMP + Diphosphate (R00662, EC 3.6.1.-). Catalysed by nucleoside triphosphate pyrophosphatase: maf.
UMP <=> Uracil. UMP + Diphosphate <=> Uracil + 5-Phospho-alpha-D-ribose 1-diphosphate (R00966, EC 2.4.2.9). Catalysed by uracil phosphoribosyltransferase: upp (ERH_1607); pyrimidine operon attenuation protein / uracil phosphoribosyltransferase: pyrR.1 (ERH_0036), pyrR.2 (ERH_0630).
UMP <=> Uridine. UTP + Uridine <=> UDP + UMP (R00967). Catalysed by uridine kinase: udk.
UMP <=> Uridine. GTP + Uridine <=> GDP + UMP (R00968, EC 2.7.1.48). Catalysed by uridine kinase: udk.
UMP <=> Uridine. ITP + Uridine <=> IDP + UMP (R00970). Catalysed by uridine kinase: udk.
UMP <=> Uridine. dGTP + Uridine <=> dGDP + UMP (R01880). Catalysed by uridine kinase: udk.
UMP <=> Uridine. dTTP + Uridine <=> dTDP + UMP (R02097). Catalysed by uridine kinase: udk.
UMP <=> Uridine. dCTP + Uridine <=> dCDP + UMP (R02327). Catalysed by uridine kinase: udk.
UMP <=> Uridine. dUTP + Uridine <=> dUDP + UMP (R02332). Catalysed by uridine kinase: udk.
Thiamin diphosphate <=> Thiamin monophosphate. Thiamin diphosphate + H2O <=> Thiamin monophosphate + Orthophosphate (R00615, EC 3.6.1.-). Catalysed by ribosome biogenesis GTPase / thiamine phosphate phosphatase: rsgA.
Thiamin diphosphate <=> Thiamin triphosphate. Thiamin diphosphate + ADP <=> Thiamin triphosphate + AMP (R11319, EC 2.7.4.3). Catalysed by adenylate kinase: adk.
Inositol 1-phosphate <=> myo-Inositol. Inositol 1-phosphate + H2O <=> myo-Inositol + Orthophosphate (R01185, EC 3.1.3.25). Catalysed by myo-inositol-1(or 4)-monophosphatase: suhB.1, suhB.2.
meso-2,6-Diaminoheptanedioate <=> UDP-N-acetylmuramoyl-L-alanyl-gamma-D-glutamyl-meso-2,6-diaminopimelate. ATP + UDP-N-acetylmuramoyl-L-alanyl-D-glutamate + meso-2,6-Diaminoheptanedioate <=> ADP + Orthophosphate + UDP-N-acetylmuramoyl-L-alanyl-gamma-D-glutamyl-meso-2,6-diaminopimelate (R02788, EC 6.3.2.13). Catalysed by UDP-N-acetylmuramoyl-L-alanyl-D-glutamate--2,6-diaminopimelate ligase: murE (ERH_0989).
UDP-N-acetylmuramoyl-L-alanyl-gamma-D-glutamyl-meso-2,6-diaminopimelate <=> UDP-N-acetylmuramoyl-L-alanyl-D-glutamyl-6-carboxy-L-lysyl-D-alanyl-D-alanine. ATP + UDP-N-acetylmuramoyl-L-alanyl-gamma-D-glutamyl-meso-2,6-diaminopimelate + D-Alanyl-D-alanine <=> ADP + Orthophosphate + UDP-N-acetylmuramoyl-L-alanyl-D-glutamyl-6-carboxy-L-lysyl-D-alanyl-D-alanine (R04617, EC 6.3.2.10). Catalysed by UDP-N-acetylmuramoyl-tripeptide--D-alanyl-D-alanine ligase: murF (ERH_0655).
UDP-N-acetylmuramoyl-L-alanyl-D-glutamyl-6-carboxy-L-lysyl-D-alanyl-D-alanine <=> Undecaprenyl-diphospho-N-acetylmuramoyl-L-alanyl-D-glutamyl-meso-2,6-diaminopimeloyl-D-alanyl-D-alanine. UDP-N-acetylmuramoyl-L-alanyl-D-glutamyl-6-carboxy-L-lysyl-D-alanyl-D-alanine + di-trans,poly-cis-Undecaprenyl phosphate <=> UMP + Undecaprenyl-diphospho-N-acetylmuramoyl-L-alanyl-D-glutamyl-meso-2,6-diaminopimeloyl-D-alanyl-D-alanine (R05630, EC 2.7.8.13). Catalysed by phospho-N-acetylmuramoyl-pentapeptide-transferase: mraY (ERH_0529).
Undecaprenyl-diphospho-N-acetylmuramoyl-L-alanyl-D-glutamyl-meso-2,6-diaminopimeloyl-D-alanyl-D-alanine <=> Undecaprenyl-diphospho-N-acetylmuramoyl-(N-acetylglucosamine)-L-alanyl-D-glutamyl-meso-2,6-diaminopimeloyl-D-alanyl-D-alanine. Undecaprenyl-diphospho-N-acetylmuramoyl-L-alanyl-D-glutamyl-meso-2,6-diaminopimeloyl-D-alanyl-D-alanine + UDP-N-acetyl-alpha-D-glucosamine <=> Undecaprenyl-diphospho-N-acetylmuramoyl-(N-acetylglucosamine)-L-alanyl-D-glutamyl-meso-2,6-diaminopimeloyl-D-alanyl-D-alanine + UDP (R05032, EC 2.4.1.227). Catalysed by UDP-N-acetylglucosamine--N-acetylmuramyl-(pentapeptide) pyrophosphoryl-undecaprenol N-acetylglucosamine transferase: murG (ERH_0911).
D-Glucuronolactone <=> D-Glucarate. D-Glucuronolactone + NAD+ + 2 H2O <=> D-Glucarate + NADH + H+ (R02957, EC 1.2.1.3). Catalysed by aldehyde dehydrogenase (NAD+): aldH.
Indole-3-acetaldehyde <=> Indole-3-acetate. Indole-3-acetaldehyde + NAD+ + H2O <=> Indole-3-acetate + NADH + H+ (R02678, EC 1.2.1.3). Catalysed by aldehyde dehydrogenase (NAD+): aldH.
Nicotinate D-ribonucleotide <=> Nicotinate. Nicotinate D-ribonucleotide + Diphosphate + ADP + Orthophosphate <=> Nicotinate + 5-Phospho-alpha-D-ribose 1-diphosphate + ATP + H2O + H+ (R01724, EC 6.3.4.21). Catalysed by nicotinate phosphoribosyltransferase: pncB (ERH_1001).
Nicotinate <=> Nicotinamide. Nicotinamide + H2O <=> Nicotinate + Ammonia (R01268, EC 3.5.1.19). Catalysed by nicotinamidase/pyrazinamidase: ERH_1108.
Nicotinate D-ribonucleoside <=> Nicotinate. Nicotinate D-ribonucleoside + Orthophosphate <=> Nicotinate + alpha-D-Ribose 1-phosphate + H+ (R02295, EC 2.4.2.1). Catalysed by purine-nucleoside phosphorylase: deoD.
NAD+ <=> NADP+. ATP + NAD+ <=> ADP + NADP+ (R00104, EC 2.7.1.23). Catalysed by NAD+ kinase: ppnK (ERH_0018).
NAD+ <=> Nicotinamide. NAD+ + Histone N6-acetyl-L-lysine + H2O <=> Nicotinamide + Histone-L-lysine + O-Acetyl-ADP-ribose + H+ (R10633, EC 2.3.1.286). Catalysed by NAD-dependent protein deacetylase/lipoamidase: ERH_1671.
NAD+ <=> Nicotinamide. NAD+ + Protein N6-acetyl-L-lysine + H2O <=> Nicotinamide + Protein lysine + O-Acetyl-ADP-ribose + H+ (R10634, EC 2.3.1.286). Catalysed by NAD-dependent protein deacetylase/lipoamidase: ERH_1671.
